# Flagellar assembly - Bifidobacterium dentium JCM 1195 = DSM 20436
KEGG pathway bdn02040
Organism: Bifidobacterium dentium JCM 1195 = DSM 20436 (Prokaryotes > Bacteria > Actinomycetota > Bifidobacterium)
The steps and any description are KEGG's general ones. This genome's genes are matched to them by orthology.
Class: Cellular Processes > Cell motility

[Genes]
- BBDE_0669: putative amino acid ABC transporter substrate binding component [K02424]
- BBDE_1344: RNA polymerase sigma factor RpoD [K03086]
